Menaquinone and Phylloquinone Biosynthesis in Mycobacterium tuberculosis H37Rv
Subsystem of Mycobacterium_tuberculosis_H37Rv_SEED_model (yw595/SEED), a genome-scale metabolic model of Mycobacterium tuberculosis H37Rv. It holds 6 reactions and 6 genes.

1. 2-succinyl-5-enolpyruvyl-6-hydroxy-3-cyclohexene-1-carboxylate (rxn11702), EC 2.2.1.9
   2-Oxoglutarate + H+ + Isochorismate → CO2 + 2-Succinyl-5-enolpyruvyl-6-hydroxy-3-cyclohexene-1-carboxylate  (cytosol)
   Genes: peg.555

2. rxn04673, EC 2.5.1.-
   1-4-Dihydroxy-2-naphthoate + Phytyl diphosphate → CO2 + PPi + H+ + Demethylphylloquinone  (cytosol)
   Genes: peg.534

3. rxn04674, EC 2.1.1.-
   S-Adenosyl-L-methionine + Demethylphylloquinone → S-Adenosyl-homocysteine + H+ + Vitamin K1  (cytosol)
   Genes: peg.558

4. O-succinylbenzoate-CoA synthase (rxn02832), EC 4.2.1.-
   SHCHC → H2O + Succinylbenzoate  (cytosol)
   Genes: peg.553

5. O-Succinylbenzoate:CoA ligase (AMP-forming) (rxn02831), EC 6.2.1.26
   ATP + CoA + H+ + Succinylbenzoate → PPi + AMP + Succinylbenzoyl-CoA  (cytosol)
   Genes: peg.551

6. rxn05024, EC 4.1.3.36
   H+ + Succinylbenzoyl-CoA → H2O + 1,4-Dihydroxy-2-naphthoyl-CoA  (cytosol)
   Genes: peg.548

Genes: peg.555, peg.548, peg.534, peg.551, peg.558, peg.553